Cardiolipin Biosynthesis CL(18:0/18:1(9Z)/18:0/22:6(4Z,7Z,10Z,13Z,16Z,19Z)) (SMP0028161, PW029038)

Organism: Homo sapiens
Category: Metabolic

Summary
Cardiolipin (CL) is an important component of the inner mitochondrial membrane where it constitutes about 20% of the total lipid composition. It is essential for the optimal function of numerous enzymes that are involved in mitochondrial energy metabolism. (Wikipedia) Cardiolipin biosynthesis occurs mainly in the mitochondria, but there also exists an alternative synthesis route for CDP-diacylglycerol that takes place in the endoplasmic reticulum. This second route may supplement this pathway. All membrane-localized enzymes are coloured dark green in the image. First, dihydroxyacetone phosphate (or glycerone phosphate) from glycolysis is used by the cytosolic enzyme glycerol-3-phosphate dehydrogenase [NAD(+)] to synthesize sn-glycerol 3-phosphate. Second, the mitochondrial outer membrane enzyme glycerol-3-phosphate acyltransferase esterifies an acyl-group to the sn-1 position of sn-glycerol 3-phosphate to form 1-acyl-sn-glycerol 3-phosphate (lysophosphatidic acid or LPA). Third, the enzyme 1-acyl-sn-glycerol-3-phosphate acyltransferase converts LPA into phosphatidic acid (PA or 1,2-diacyl-sn-glycerol 3-phosphate) by esterifying an acyl-group to the sn-2 position of the glycerol backbone. PA is then transferred to the inner mitochondrial membrane to continue cardiolipin synthesis. Fourth, magnesium-dependent phosphatidate cytidylyltransferase catalyzes the conversion of PA into CDP-diacylglycerol. Fifth, CDP-diacylglycerol--glycerol-3-phosphate 3-phosphatidyltransferase synthesizes phosphatidylglycerophosphate (PGP). Sixth, phosphatidylglycerophosphatase and protein-tyrosine phosphatase dephosphorylates PGP to form phosphatidylglycerol (PG). Last, cardiolipin synthase catalyzes the synthesis of cardiolipin by transferring a phosphatidyl group from a second CDP-diacylglycerol to PG. It requires a divalent metal cation cofactor.

Reactions
1. NADH + Dihydroxyacetone phosphate + Hydrogen Ion => NAD + Glycerol 3-phosphate; enzyme: Glycerol-3-phosphate dehydrogenase [NAD(+)], cytoplasmic (GPD1)
2. Stearoyl-CoA + Glycerol 3-phosphate => Coenzyme A + LPA(18:0/0:0); enzyme: Glycerol-3-phosphate acyltransferase 1, mitochondrial (GPAM)
3. LPA(18:0/0:0) + Oleoyl-CoA => Coenzyme A + PA(18:0/18:1(9Z)); enzyme: 1-acyl-sn-glycerol-3-phosphate acyltransferase epsilon (AGPAT5)
4. Cytidine triphosphate + PA(18:0/18:1(9Z)) => CDP-DG(18:0/18:1(9Z)) + Pyrophosphate; enzyme: Phosphatidate cytidylyltransferase 2 (CDS2); EC 2.7.7.41
5. CDP-DG(18:0/18:1(9Z)) + Glycerol 3-phosphate => Cytidine monophosphate + PGP(18:0/18:1(9Z)); enzyme: CDP-diacylglycerol--glycerol-3-phosphate 3-phosphatidyltransferase, mitochondrial (PGS1); EC 2.7.8.5
6. Water + PGP(18:0/18:1(9Z)) => PG(18:0/18:1(9Z)) + Phosphate; enzyme: Phosphatidylglycerophosphatase and protein-tyrosine phosphatase 1 (PTPMT1)
7. PG(18:0/18:1(9Z)) + CDP-DG(18:0/22:6(4Z,7Z,10Z,13Z,16Z,19Z)) => Cytidine monophosphate + CL(18:0/18:1(9Z)/18:0/22:6(4Z,7Z,10Z,13Z,16Z,19Z)); enzyme: Cardiolipin synthase (CRLS1)

Linked pathways
Glycolysis via Dihydroxyacetone phosphate

Proteins
Phosphatidate cytidylyltransferase 2 (CDS2, O95674); Cardiolipin synthase (CRLS1, Q9UJA2); CDP-diacylglycerol--glycerol-3-phosphate 3-phosphatidyltransferase, mitochondrial (PGS1, Q32NB8); Glycerol-3-phosphate acyltransferase 1, mitochondrial (GPAM, Q9HCL2); Glycerol-3-phosphate dehydrogenase [NAD(+)], cytoplasmic (GPD1, P21695); Phosphatidylglycerophosphatase and protein-tyrosine phosphatase 1 (PTPMT1, Q8WUK0); 1-acyl-sn-glycerol-3-phosphate acyltransferase epsilon (AGPAT5, Q9NUQ2)

Metabolites
CDP-DG(18:0/18:1(9Z)); CDP-DG(18:0/22:6(4Z,7Z,10Z,13Z,16Z,19Z)); CL(18:0/18:1(9Z)/18:0/22:6(4Z,7Z,10Z,13Z,16Z,19Z)); Coenzyme A; Cytidine monophosphate; Cytidine triphosphate; Dihydroxyacetone phosphate; Glycerol 3-phosphate; Hydrogen Ion; LPA(18:0/0:0); NAD; NADH; Oleoyl-CoA; PA(18:0/18:1(9Z)); PG(18:0/18:1(9Z)); PGP(18:0/18:1(9Z)); Phosphate; Pyrophosphate; Stearoyl-CoA; Water

References
PMID 16678169, PMID 21173190, PMID 22409430, PMID 18238778, PMID 16460752, PMID 24549054, PMID 7772607, PMID 14702039, PMID 17974005